AGORA2 Clostridium botulinum A2 str Kyoto, a genome-scale metabolic model of Clostridium botulinum A2 str Kyoto: subsystems with one or two reactions

Cyanoamino acid metabolism
- L-3-Cyanoalanine + 2 H+ <-> 3-Aminopropiononitrile + CO2 in the cytosol. 3-cyano-L-alanine carboxy-lyase (3-aminopropiononitrile-forming), encoded by WP_012704083.1.
- (Z)-Phenylacetaldehyde oxime <-> Benzyl cyanide + H2O in the cytosol. (Z)-phenylacetaldehyde-oxime hydro-lyase, encoded by WP_012704944.1 or WP_003358988.1 or CLM_RS18295 or CLM_RS08970 or WP_012703979.1 or WP_012704762.1.

Steroid metabolism
- Acetyl-CoA + cortisol <-> CoA + Hydrocortisone acetate in the cytosol. Acetyl-CoA:cortisol O-acetyltransferase, encoded by WP_003355997.1.

Tropane, piperidine and pyridine alkaloid biosynthesis
- Acetyl-CoA + Pseudotropine <-> Acetylpseudotropine + CoA in the cytosol. acetyl-CoA:pseudotropine O-acetyltransferase, encoded by WP_003357252.1 or CLM_RS16660 or CLM_RS18450.
- Acyl coenzyme A + Pseudotropine <-> CoA + H+ + O-Acylpseudotropine in the cytosol. acyl-CoA:pseudotropine O-acyltransferase, encoded by WP_003357252.1 or CLM_RS16660 or CLM_RS18450.

Polycyclic aromatic hydrocarbon degradation
- cis-1,2-Anthracenediol + NAD+ <-> 1,2-Anthracenediol + H+ + NADH in the cytosol. anthracene cis-1,2-dihydrodiol:NAD+ 1,2-oxidoreductase, encoded by WP_012704237.1.

Lipopolysaccharide biosynthesis
- ADP-D-glycero-D-manno-heptose -> ADP-L-glycero-D-manno-heptose in the cytosol. ADP-D-glycero-D-manno-heptose epimerase (EC 5.1.3.20), encoded by CLM_RS10905.
- CTP + 3-Deoxy-D-manno-2-octulosonate -> CMP-3-deoxy-D-manno-octulosonate + Diphosphate in the cytosol. 3-deoxy-manno-octulosonate cytidylyltransferase (EC 2.7.7.38), encoded by WP_011987012.1 or (CLM_RS12800 or WP_012705164.1).

Indole alkaloid biosynthesis
- 17-O-Acetylnorajmaline + NADP+ <-> 1,2-Dihydrovomilenine + 2 H+ + NADPH in the cytosol. 17-O-acetylnorajmaline:NADP+ oxidoreductase, encoded by WP_012705528.1.

Atrazine degradation
- Biuret + H2O <-> Allophanate + Ammonium in the cytosol. biuret amidohydrolase, encoded by CLM_RS13235 or CLM_RS14065 or CLM_RS12225 or WP_012704098.1 or WP_033045777.1 or WP_003388617.1 or WP_003393719.1.
- Biuret + H2O + H+ <-> CO2 + Ammonium + Urea in the cytosol. Biuret amidohydrolase, encoded by CLM_RS13235 or CLM_RS12225 or CLM_RS14065 or WP_003388617.1 or WP_033045777.1 or WP_012704098.1 or WP_003393719.1.

Caffeine metabolism
- trans-caffeate + H+ <-> 3,4-Dihydroxystyrene + CO2 in the cytosol. Caffeate carboxy-lyase, encoded by WP_012704083.1.

Toluene degradation
- 4-Methylmuconolactone <-> 3-Methylmuconolactone in the cytosol. 4-Carboxymethyl-4-methylbut-2-en-1,4-olide methylmutase, encoded by WP_012705495.1.

Polyketide sugar unit biosynthesis
- CDP-4-dehydro-3-6-dideoxy-D-glucose + H2O + NAD+ <-> CDP-4-dehydro-6-deoxy-D-glucose + H+ + NADH in the cytosol. CDP-4-dehydro-3,6-dideoxy-D-glucose:NAD+ 3-oxydoreductase, encoded by WP_012704030.1 or WP_012704568.1 or WP_012704968.1.
- CDP-4-dehydro-3-6-dideoxy-D-glucose + H2O + NADP+ <-> CDP-4-dehydro-6-deoxy-D-glucose + H+ + NADPH in the cytosol. CDP-4-dehydro-3,6-dideoxy-D-glucose:NADP+ 3-oxydoreductase, encoded by WP_012704968.1 or WP_012704030.1 or WP_012704568.1.

Nicotine degradation
- 2,6-Dihydroxypseudooxynicotine + H2O <-> 2,6-Dihydroxypyridine + 4-Methylaminobutyrate + H+ in the cytosol. 2,6-dihydroxypseudooxynicotine hydrolase, encoded by CLM_RS05120.

Vitamin C metabolism
- (4R,5S)-4,5,6-trihydroxy-2,3-dioxohexanoate + H2O -> CO2 + L-lyxonate in the cytosol. 2, 3-Dioxo-L-Gulonate Decarboxylase (L-Lyxonate-Forming) (EC 4.1.1.-), encoded by WP_012704083.1.
- (4R,5S)-4,5,6-trihydroxy-2,3-dioxohexanoate + H2O -> CO2 + L-xylonate in the cytosol. 2, 3-Dioxo-L-Gulonate Decarboxylase (L-Xylonate-Forming) (EC 4.1.1.-), encoded by WP_012704083.1.

Squalene and cholesterol synthesis
- (R)-5-Diphosphomevalonate + ATP -> ADP + CO2 + Isopentenyl diphosphate + phosphate in the cytosol. Diphosphomevalonate Decarboxylase, Cytosol, encoded by WP_012705578.1.
- Farnesyl diphosphate <-> alpha-Farnesene + Diphosphate in the cytosol. (2E,6E)-farnesyl-diphosphate diphosphate-lyase(alpha-farnesene-forming), encoded by CLM_RS16095 or WP_012704990.1.

Ascorbate and aldarate metabolism
- D-Galactarate -> 5-Dehydro-4-deoxy-D-glucarate + H2O in the cytosol. galactarate dehydratase (EC 4.2.1.42), encoded by CLM_RS10770 or WP_012704067.1 or WP_012704971.1 or CLM_RS14550 or WP_011987015.1.

Bile acid metabolism
- Glycodeoxycholic Acid + H2O -> deoxycholic acid + Glycine + H+ in the extracellular space. Glycodeoxycholate hydrolysis by bile salt hydrolase (EC 3.5.1.24), encoded by WP_003357817.1 or WP_012705176.1 or WP_003357771.1 or WP_012704600.1 or WP_012704557.1 or CLM_RS16615 or CLM_RS09630 or CLM_RS02805 or CLM_RS07550 or CLM_RS16625 or CLM_RS11805 or CLM_RS11530 or WP_012705186.1 or WP_003358570.1 or CLM_RS07940 or WP_012705150.1 or WP_012704593.1 or CLM_RS02105 or CLM_RS04195 or CLM_RS15260 or CLM_RS12370 or WP_012704490.1 or CLM_RS13730 or CLM_RS10840 or CLM_RS16100.
- H2O + Taurodeoxycholic acid -> deoxycholic acid + Taurine in the extracellular space. Taurodeoxycholate hydrolysis by bile salt hydrolase (EC 3.5.1.24), encoded by CLM_RS16625 or CLM_RS02805 or CLM_RS07550 or CLM_RS07940 or WP_003358570.1 or WP_012705186.1 or CLM_RS11530 or CLM_RS11805 or WP_012704600.1 or WP_012704557.1 or WP_003357771.1 or WP_012705176.1 or WP_003357817.1 or CLM_RS16615 or CLM_RS09630 or WP_012704490.1 or CLM_RS16100 or CLM_RS13730 or CLM_RS10840 or WP_012704593.1 or CLM_RS02105 or WP_012705150.1 or CLM_RS12370 or CLM_RS15260 or CLM_RS04195.

tRNA Charging
- L-Glutamyl-tRNA(Glu) + H+ + NADPH -> L-Glutamate 1-semialdehyde + NADP+ + tRNA (Glu) in the cytosol. glutamyl-tRNA reductase (EC 1.2.1.70), no gene assigned.
- ATP + L-glutamate + tRNA (Glu) -> AMP + L-Glutamyl-tRNA(Glu) + Diphosphate in the cytosol. Glutamyl-tRNA synthetase (EC 6.1.1.17), encoded by CLM_RS05895.

Geraniol degradation
- H2O + NAD+ + trans-Citral <-> Geranic acid + 2 H+ + NADH in the cytosol. geranial:NAD+ oxidoreductase, encoded by WP_003357473.1 or CLM_RS16845.

Nitrogen metabolism
- H2O + NAD+ + Ammonium <-> 2 H+ + Hydroxylamine + NADH in the cytosol. NADH:hydroxylamine oxidoreductase, encoded by WP_003359127.1 or CLM_RS14915.

Bile acid synthesis
- 3a,7a-Dihydroxy-5b-24-oxocholestanoyl-CoA + CoA -> chenodeoxycholoyl coenzyme a + Propanoyl-CoA in the cytosol. Propanoyl Coenzyme A C-Acyltransferase cytosolic, encoded by CLM_RS11230 or WP_012705614.1.
- NAD+ + 5beta-cholestane-3alpha,7alpha,26-triol <-> H+ + NADH + 3alpha,7alpha-dihydroxy-5beta-cholestan-26-al in the cytosol. Alcohol Dehydrogenase Bile Acid Biosynthesis, encoded by WP_003358495.1 or CLM_RS01935 or WP_012704551.1.

Biosynthesis of siderophore group nonribosomal peptides
- H2O + Isochorismate -> 2,3-Dihydro-2,3-dihydroxybenzoate + Pyruvate in the cytosol. isochorismatase (EC 3.3.2.1), encoded by WP_003361097.1 or WP_012703917.1 or CLM_RS08935.
- Isochorismate -> Pyruvate + Salicylic acid, o-Hydroxybenzoic acid in the cytosol. Isochorismate pyruvate-lyase (salicylate-forming) (EC 4.1.99.-), encoded by CLM_RS01240 or WP_012703824.1.

Taurine and hypotaurine metabolism
- L-cysteate(1-) + H+ -> CO2 + Taurine in the cytosol. 3-Sulfoalanine Carboxy-Lyase (EC 4.1.1.15, 4.1.1.29), encoded by WP_003357785.1 or CLM_RS16650.
- L-arginine + Taurine <-> Ornithine + Taurocyamine in the cytosol. L-arginine:taurine amidinotransferase, encoded by WP_012705215.1 or WP_012705190.1 or CLM_RS18370 or WP_003362988.1 or CLM_RS11210 or CLM_RS06850.

Histone phosphorylation
- Protein serine <-> [Protein]-D-serine in the cytosol. [Protein]-L-serine epimerase, encoded by WP_012703898.1 or WP_012704591.1 or CLM_RS19235.
- ATP + Protein histidine -> ADP + H+ + Protein N-pros-phosphohistidine in the cytosol. ATP:protein-L-histidine N(pi)-phosphotransferase, encoded by WP_004440287.1 or CLM_RS12955.

Limonene and pinene degradation
- cis-2-Methyl-5-isopropylhexa-2,5-dienal + H2O + NAD+ <-> cis-2-Methyl-5-isopropylhexa-2,5-dienoic acid + 2 H+ + NADH in the cytosol. cis-2-Methyl-5-isopropylhexa-2,5-dienal dehydrogenase, encoded by WP_003357473.1 or CLM_RS16845.
- H2O + NAD+ + trans-2-Methyl-5-isopropylhexa-2,5-dienal <-> 2 H+ + NADH + trans-2-Methyl-5-isopropylhexa-2,5-dienoic acid in the cytosol. trans-2-Methyl-5-isopropylhexa-2,5-dienal dehydrogenase, encoded by WP_003357473.1 or CLM_RS16845.

Primary amine metabolism
- H2O + N-Methyl-2-oxoglutaramate <-> 2-Oxoglutarate + methylammonium in the cytosol. N-Methyl-2-oxoglutaramate methylamidohydrolase, encoded by WP_012704865.1 or WP_012705567.1 or WP_012705108.1.

Chloroalkane and chloroalkene degradation
- Acetaldehyde + CO2 -> H+ + 3-oxopropanoate in the cytosol. 3-oxopropanoate synthase (EC 4.1.1.-), encoded by WP_012704083.1.

Naphthalene degradation
- 2-Methylnaphthalene + Fumarate -> Naphthyl-2-methyl-succinic acid in the cytosol. Spore photoproduct lyase (EC 4.1.99.-), encoded by CLM_RS01240 or WP_012703824.1.

Oxalate metabolism
- ATP + CoA + H+ + oxalate(2-) <-> AMP + oxalyl-CoA + Diphosphate in the cytosol. Oxalate:CoA ligase (AMP-forming) (EC 6.2.1.8), encoded by CLM_RS04945.

Oxidative phosphorylation
- H2O + Diphosphate -> H+ + 2 phosphate in the cytosol. Inorganic Diphosphatase (EC 3.6.1.1), encoded by CLM_RS14140 or WP_012705005.1.

Lipoate metabolism
- ATP + Lipoate <-> lipoyl-AMP(1-) + Diphosphate in the cytosol. RE1944 (EC 2.3.1.65), encoded by CLM_RS08850 or CLM_RS03850.

Isoquinoline alkaloid biosynthesis
- 1,2-Dehydroreticulinium + NADPH <-> NADP+ + (R)-Reticuline in the cytosol. (R)-reticuline:NADP+ oxidoreductase, encoded by WP_003406014.1 or WP_012705110.1 or WP_003356767.1.
- 1,5-Diaminopentane + S-Adenosylmethioninamine <-> 5-Methylthioadenosine + Aminopropylcadaverine + H+ in the cytosol. S-adenosylmethioninamine:cadaverine 3-aminopropyltransferase, encoded by WP_012703757.1.

Carbon fixation in photosynthetic organisms
- H2O + Sedoheptulose 1,7-bisphosphate -> phosphate + Sedoheptulose 7-phosphate in the cytosol. Sedoheptulose 1,7-bisphosphate 1-phosphohydrolase, encoded by WP_012705080.1 or WP_012704305.1 or CLM_RS13550.

ROS detoxification
- 2 H+ + 2 superoxide -> Hydrogen peroxide + O2 in the cytosol. Superoxide Dismutase (EC 1.15.1.1), encoded by CLM_RS12165 or CLM_RS02885 or CLM_RS18360 or CLM_RS02885.
- Hydrogen peroxide + Reduced thioredoxin -> 2 H2O + Oxidized thioredoxin in the cytosol. hydrogen peroxide reductase (thioredoxin) (EC 1.11.1.7), encoded by CLM_RS05985 or CLM_RS18485 or CLM_RS06680 or CLM_RS09350.

Unassigned
- ATP + D-glycerate -> 3-Phospho-D-glycerate + ADP + H+ in the cytosol. ATP:(R)-Glycerate 3-Phosphotransferase Ec:2.7.1.31, encoded by (WP_012703784.1 or CLM_RS11565) or CLM_RS07400.